A KEGG organism pathway
Organism: Rhizobium sp. N731 (Prokaryotes > Bacteria > Alphaproteobacteria > Rhizobium)
Projected from a reference pathway through KEGG orthologs, so not all of it need apply to this organism.

Genes:
AMK02_CH01423: HlyD family secretion protein [K11003]
AMK02_CH01422: ABC transporter ATP-binding protein [K11004]
AMK02_PC00082: type III secretion system HrcJ/YscJ/FliF family lipoprotein [K03222]
AMK02_PC00087: type III secretion system FliP/YscR family protein [K03226]
AMK02_PC00089: type III secretion system inner membrane protein [K03228]
AMK02_PC00090: type III secretion system substrate-exporter protein [K03229]
AMK02_PC00092: type III secretion system FHIPEP family protein [K03230]
AMK02_PC00085: type III secretion system HrcN/FliI/YscN family ATP synthase protein [K03224; EC 7.4.2.8]
AMK02_PC00086: type III secretion system FliN/YscQ/HrcQ family protein [K03225]
AMK02_PC00084: type III secretion system HrpE/YscL family / Nodulation NolV protein [K03223]
secDF-1 (AMK02_CH00669): preprotein translocase subunit SecDF 1 [K12257]
secDF-2 (AMK02_CH01885): preprotein translocase subunit SecDF 2 [K12257]
secE (AMK02_CH01704): preprotein translocase subunit SecE [K03073]
AMK02_CH02254: preprotein translocase SecG subunit protein [K03075]
secY (AMK02_CH01742): preprotein translocase subunit SecY [K03076]
yajC (AMK02_CH01884): preprotein translocase YajC [K03210]
oxaA (AMK02_CH00452): membrane protein insertase OxaA/YidC [K03217]
secA (AMK02_CH03878): preprotein translocase subunit SecA [K03070; EC 7.4.2.8]
AMK02_CH04077: signal recognition particle-docking FtsY protein [K03110]
secB (AMK02_CH00006): preprotein translocase subunit SecB [K03071]
ffh (AMK02_CH04081): signal recognition particle protein [K03106; EC 3.6.5.4]
tatA (AMK02_CH01873): Sec-independent protein translocase protein TatA [K03116]
tatB (AMK02_CH01874): Sec-independent protein translocase protein TatB [K03117]
tatC (AMK02_CH01875): Sec-independent protein translocase protein TatC [K03118]
virB1 (AMK02_PC00167): type IV secretion system protein VirB1 [K03194]
virB2 (AMK02_PC00168): type IV secretion system protein VirB2 [K03197]
virB3 (AMK02_PC00169): type IV secretion system protein VirB3 [K03198]
virB5 (AMK02_PC00171): type IV secretion system protein VirB5 [K03200]
virB9 (AMK02_PC00175): type IV secretion system protein VirB9 [K03204]
virB6 (AMK02_PC00173): type IV secretion system protein VirB6 [K03201]
virB8 (AMK02_PC00174): type IV secretion system protein VirB8 [K03203]
virB10 (AMK02_PC00176): type IV secretion system protein VirB10 [K03195]
virB4 (AMK02_PC00170): type IV secretion system protein VirB4 [K03199; EC 7.4.2.8]
virB11 (AMK02_PC00177): type IV secretion system protein VirB11 [K03196; EC 7.4.2.8]
traG (AMK02_PC00191): conjugal transfer coupling protein TraG [K03205; EC 7.4.2.8]
AMK02_PC00216: type VI secretion system Rhs element Vgr family protein [K11904]
AMK02_PC00220: virulence factor secretion protein [K11903]
AMK02_PC00229: type VI secretion system IcmF family protein [K11891]
AMK02_PC00228: type VI secretion system DotU/OmpA/MotB outer membrane protein [K11892]
AMK02_PC00227: type VI protein secretion system FHA domain-containing protein [K11913]

Name of this pathway: Bacterial secretion system - Rhizobium sp. N731
KEGG pathway rhx03070
Class: Environmental Information Processing > Membrane transport

Gram-negative bacteria secrete a wide range of proteins whose functions include biogenesis of organelles, such as pilli and flagella, nutrient acquisition, virulence, and efflux of drugs and other toxins. Six distinct secretion systems have been shown to mediate protein export through the inner and outer membranes of Gram-negative bacteria. These pathways are highly conserved throughout the Gram-negative bacterial species. In Gram-positive bacteria, secreted proteins are commonly translocated across the single membrane by the Sec pathway or the two-arginine (Tat) pathway.
